AGORA2 Salmonella enterica subsp enterica serovar Heidelberg str 41563: Nicotine degradation
Organism: Salmonella enterica subsp enterica serovar Heidelberg str 41563
3 reactions and 3 genes.

- 2,6-Dihydroxypseudooxynicotine + Water ⇌ 2,6-Dihydroxypyridine + 4-Methylaminobutyrate + proton in the cytosol. 2,6-dihydroxypseudooxynicotine hydrolase, encoded by SEEH1563_RS38085.
- 2,3-Dimethylmalate ⇌ Propionate + Pyruvate in the cytosol. 2,3-Dimethylmalate pyruvate-lyase, encoded by WP_000640013.1.
- Methylitaconate ⇌ 2,3-Dimethylmaleate in the cytosol. Methylitaconate delta2-delta3-isomerase, encoded by WP_000151583.1.

Genes: SEEH1563_RS38085, WP_000640013.1, WP_000151583.1